One subsystem of AGORA2 Bacillus cereus BGSC 6E1, a genome-scale metabolic model of Bacillus cereus BGSC 6E1, version 2.01: 21 reactions and 34 genes.

1. ATP:2-deoxy-5-hydroxymethylcytidine-5-diphosphate phosphotransferase
   2-Deoxy-5-hydroxymethylcytidine-5-diphosphate + ATP <=> 2-Deoxy-5-hydroxymethylcytidine-5-triphosphate + ADP  (cytosol)
   Genes: WP_000415887.1

2. Cytosine Deaminase, EC 3.5.4.1
   cytosine + H2O + H+ => Ammonium + uracil  (cytosol)
   Genes: BCERE0004_RS21900

3. Pyrimidine-Nucleoside Phosphorylase (Uracil), EC 2.4.2.2, 2.4.2.3
   phosphate + Uridine <=> alpha-D-Ribose 1-phosphate + uracil  (cytosol)
   Genes: WP_001995447.1 or BCERE0004_RS19850 or BCERE0004_RS08950 or WP_001243079.1

4. pyrimidine nucleoside phosphorylase cytosine, EC 2.4.2.2
   cytosine + alpha-D-Ribose 1-phosphate <=> Cytidine + phosphate  (cytosol)
   Genes: WP_001243079.1 or WP_001995447.1 or BCERE0004_RS08950 or BCERE0004_RS19850

5. Cytidine Deaminase, EC 3.5.4.5
   Cytidine + H2O + H+ => Ammonium + Uridine  (cytosol)
   Genes: (WP_000358523.1 or WP_000942267.1 or BCERE0004_RS13445 or WP_001086294.1 or BCERE0004_RS20750 or BCERE0004_RS08955) or BCERE0004_RS20320

6. dCTP aminohydrolase (dUMP-forming)
   dCTP + 2 H2O => dUMP + Ammonium + Diphosphate  (cytosol)
   Genes: BCERE0004_RS08955 or BCERE0004_RS13445 or WP_001086294.1 or BCERE0004_RS20750 or WP_000942267.1 or WP_000358523.1

7. 5-Nucleotidase (dUMP), EC 3.1.3.5, 3.1.3.89
   dUMP + H2O => Deoxyuridine + phosphate  (cytosol)
   Genes: BCERE0004_RS19925 or BCERE0004_RS14985

8. NAD dependent dihydoorotic acid dehydrogenase
   (S)-dihydroorotate + NAD+ => H+ + NADH + Orotate  (cytosol)
   Genes: 526970.3.5204_11.peg or 526970.3.5205_10.peg

9. Dihydropyrimidinase (5, 6-Dihydrouracil), EC 3.5.2.2
   5,6-dihydrouracil + H2O => N-carbamoyl-beta-alaninate + H+  (cytosol)
   Genes: BCERE0004_RS15645 or BCERE0004_RS10585 or BCERE0004_RS08735

10. DUTP Diphosphatase, EC 3.6.1.-, 3.6.1.23, 3.6.1.9
   dUTP + H2O => dUMP + H+ + Diphosphate  (cytosol)
   Genes: (BCERE0004_RS27180 or BCERE0004_RS28495) or (BCERE0004_RS06645 or BCERE0004_RS01460 or WP_001110153.1 or BCERE0004_RS12680 or WP_000796241.1 or BCERE0004_RS03195 or WP_001104265.1 or WP_000010583.1)

11. 5-Methylcytosine aminohydrolase, EC 3.5.4.1
   5-Methylcytosine + H2O + H+ => Ammonium + Thymine  (cytosol)
   Genes: BCERE0004_RS21900

12. 5, 6-Dihydrothymine:NAD+ Oxidoreductase, EC 1.3.1.1
   H+ + NADH + Thymine => 5,6-dihydrothymine + NAD+  (cytosol)
   Genes: BCERE0004_RS14020 or WP_001228121.1

13. Dihydropyrimidinase (Dihydrothymine), EC 3.5.2.2
   5,6-dihydrothymine + H2O => 3-Ureidoisobutyrate + H+  (cytosol)
   Genes: BCERE0004_RS10585 or BCERE0004_RS15645 or BCERE0004_RS08735

14. 5-Nucleotidase (UMP), EC 3.1.3.5
   H2O + UMP => phosphate + Uridine  (cytosol)
   Genes: BCERE0004_RS14985 or BCERE0004_RS19925

15. 5-Nucleotidase (CMP), EC 3.1.3.5, 3.1.3.91
   CMP + H2O => Cytidine + phosphate  (cytosol)
   Genes: BCERE0004_RS14985 or BCERE0004_RS19925

16. 5-Nucleotidase (dTMP), EC 3.1.3.35, 3.1.3.5, 3.1.3.89
   dTMP + H2O => phosphate + Thymidine  (cytosol)
   Genes: BCERE0004_RS14985 or BCERE0004_RS19925

17. 5, 6-Dihydrouracil:NAD+ Oxidoreductase, EC 1.3.1.1
   5,6-dihydrouracil + NAD+ => H+ + NADH + uracil  (cytosol)
   Genes: WP_001228121.1 or BCERE0004_RS14020

18. dCMP deaminase irreversible
   dCMP + H2O + H+ => dUMP + Ammonium  (cytosol)
   Genes: BCERE0004_RS21070

19. Deoxycytidine Deaminase, EC 3.5.4.5
   Deoxycytidine + H2O + H+ => Deoxyuridine + Ammonium  (cytosol)
   Genes: (BCERE0004_RS08955 or WP_000358523.1 or BCERE0004_RS20750 or WP_001086294.1 or BCERE0004_RS13445 or WP_000942267.1) or BCERE0004_RS20320

20. 5-Nucleotidase (dCMP), EC 3.1.3.5, 3.1.3.89
   dCMP + H2O => Deoxycytidine + phosphate  (cytosol)
   Genes: BCERE0004_RS19925 or BCERE0004_RS14985

21. ATP:Deoxycitidine 5-Phosphotransferase, EC 2.7.1.74
   ATP + Deoxycytidine => ADP + dCMP + H+  (cytosol)
   Genes: WP_001053585.1

Subsystem: Pyrimidine catabolism